LPL_AU2 (Devlin-Moyer/macaw): map00230
Organism: Lactiplantibacillus plantarum WCFS1
74 reactions and 50 genes.

reaction | equation | compartment | EC | gene rule | PMID
RNDR4: Ribonucleoside-diphosphate reductase (UDP) | Reduced thioredoxin + UDP C9H11N2O12P2 -> Oxidized thioredoxin + DUDP C9H11N2O11P2 + H2O | cytosol | 1.17.4.1 | lp_0692 and lp_0693 | -
NDPK6: Nucleoside-diphosphate kinase (ATP:dUDP) | DUDP C9H11N2O11P2 + ATP C10H12N5O13P3 <-> ADP C10H12N5O10P2 + DUTP C9H11N2O14P3 | cytosol | 2.7.4.6 | lp_0242 | -
DGK1: Deoxyguanylate kinase (dGMP:ATP) | ATP C10H12N5O13P3 + DGMP C10H12N5O7P <-> ADP C10H12N5O10P2 + DGDP C10H12N5O10P2 | cytosol | 2.7.4.12, 2.7.4.13, 2.7.4.8 | lp_1612 | -
NDPK5: Nucleoside-diphosphate kinase (ATP:dGDP) | ATP C10H12N5O13P3 + DGDP C10H12N5O10P2 <-> ADP C10H12N5O10P2 + DGTP C10H12N5O13P3 | cytosol | 2.7.4.6 | lp_0242 | -
RNTR2: Ribonucleoside triphosphate reductase  GTP | Reduced thioredoxin + GTP C10H12N5O14P3 -> H2O + DGTP C10H12N5O13P3 + Oxidized thioredoxin | cytosol | 1.17.4.2 | (lp_2932) or (lp_2673) | -
PDE4: 3',5'-cyclic-nucleotide phosphodiesterase | 3',5'-Cyclic GMP + H2O -> GMP C10H12N5O8P + H+ | cytosol | 3.1.4.17, 3.1.4.35 | lp_3251 | -
GK1: Guanylate kinase (GMP:ATP) | GMP C10H12N5O8P + ATP C10H12N5O13P3 <-> GDP C10H12N5O11P2 + ADP C10H12N5O10P2 | cytosol | 2.7.4.8 | lp_1612 | -
GK2: Guanylate kinase  GMPdATP | GMP C10H12N5O8P + DATP C10H12N5O12P3 <-> DADP C10H12N5O9P2 + GDP C10H12N5O11P2 | cytosol | 2.7.4.8 | lp_1612 | -
NDPK8: Nucleoside-diphosphate kinase (ATP:dADP) | ATP C10H12N5O13P3 + DADP C10H12N5O9P2 <-> ADP C10H12N5O10P2 + DATP C10H12N5O12P3 | cytosol | 2.7.4.6 | lp_0242 | -
DADK: Deoxyadenylate kinase | ATP C10H12N5O13P3 + DAMP C10H12N5O6P <-> DADP C10H12N5O9P2 + ADP C10H12N5O10P2 | cytosol | 2.7.4.11, 2.7.4.13, 2.7.4.3 | lp_1058 | -
GMPR: GMP reductase | GMP C10H12N5O8P + NADPH + 2 H+ -> IMP C10H11N4O8P + NADP+ + Ammonium | cytosol | 1.7.1.7 | lp_3271 | -
IMPD: IMP dehydrogenase | H2O + IMP C10H11N4O8P + NAD+ -> Xanthosine 5'-phosphate + NADH + H+ | cytosol | 1.1.1.205 | lp_3194 | -
NTD10: 5'-nucleotidase (XMP) | Xanthosine 5'-phosphate + H2O -> Xanthosine + Phosphate | cytosol | 3.1.3.5 | lp_3400 | -
PUNP7: Purine-nucleoside phosphorylase (Xanthosine) | Xanthosine + Phosphate <-> Alpha-D-Ribose 1-phosphate + Xanthine | cytosol | 2.4.2.-, 2.4.2.1 | lp_0125 | -
PUNP1: Purine-nucleoside phosphorylase (Adenosine) | Phosphate + Adenosine <-> Adenine + Alpha-D-Ribose 1-phosphate | cytosol | 2.4.2.1 | lp_0125 | -
ADPT: Adenine phosphoribosyltransferase | Adenine + 5-Phospho-alpha-D-ribose 1-diphosphate -> Diphosphate + AMP C10H12N5O7P | cytosol | 2.4.2.7, 2.4.2.8 | lp_2086 | -
PUNP2: Purine-nucleoside phosphorylase (Deoxyadenosine) | Deoxyadenosine + Phosphate <-> 2-Deoxy-D-ribose 1-phosphate + Adenine | cytosol | 2.4.2.1 | lp_0125 | -
PUNP6: Purine-nucleoside phosphorylase (Deoxyinosine) | Deoxyinosine + Phosphate <-> 2-Deoxy-D-ribose 1-phosphate + Hypoxanthine | cytosol | 2.4.2.1, 2.4.2.4 | lp_0125 | -
PUNP4: Purine-nucleoside phosphorylase (Deoxyguanosine) | Deoxyguanosine + Phosphate <-> 2-Deoxy-D-ribose 1-phosphate + Guanine | cytosol | 2.4.2.1, 2.4.2.4 | lp_0125 | -
PUNP3: Purine-nucleoside phosphorylase (Guanosine) | Phosphate + Guanosine <-> Guanine + Alpha-D-Ribose 1-phosphate | cytosol | 2.4.2.1, 2.4.2.15 | lp_0125 | -
GUAD: Guanine deaminase | H+ + Guanine + H2O -> Ammonium + Xanthine | cytosol | 3.5.4.3 | lp_3684 | -
XPPT: Xanthine phosphoribosyltransferase | 5-Phospho-alpha-D-ribose 1-diphosphate + Xanthine -> Xanthosine 5'-phosphate + Diphosphate | cytosol | 2.4.2.22, 2.4.2.8 | lp_1139 | -
GMPS2: GMP synthase | L-Glutamine + H2O + ATP C10H12N5O13P3 + Xanthosine 5'-phosphate -> AMP C10H12N5O7P + Diphosphate + L-Glutamate + GMP C10H12N5O8P + 2 H+ | cytosol | 6.3.5.2 | lp_0914 | -
NTD9: 5'-nucleotidase (GMP) | H2O + GMP C10H12N5O8P -> Guanosine + Phosphate | cytosol | 3.1.3.5 | lp_3400 | -
GUAPRT: Guanine phosphoribosyltransferase | Guanine + 5-Phospho-alpha-D-ribose 1-diphosphate -> GMP C10H12N5O8P + Diphosphate | cytosol | 2.4.2.22, 2.4.2.7, 2.4.2.8 | (lp_0546) or (lp_2086) | -
PUNP5: Purine-nucleoside phosphorylase (Inosine) | Phosphate + Inosine <-> Hypoxanthine + Alpha-D-Ribose 1-phosphate | cytosol | 2.4.2.1, 2.4.2.15 | lp_0125 | -
HXPRT: Hypoxanthine phosphoribosyltransferase (Hypoxanthine) | Hypoxanthine + 5-Phospho-alpha-D-ribose 1-diphosphate -> IMP C10H11N4O8P + Diphosphate | cytosol | 2.4.2.8 | lp_0546 | -
IMPC: IMP cyclohydrolase | IMP C10H11N4O8P + H2O <-> 5-Formamido-1-(5-phospho-D-ribosyl)imidazole-4-carboxamide | cytosol | 2.1.2.3, 3.5.4.10 | lp_2720 | -
AICART: Phosphoribosylaminoimidazolecarboxamide formyltransferase | 10-Formyltetrahydrofolate + 5-Amino-1-(5-Phospho-D-ribosyl)imidazole-4-carboxamide <-> 5-Formamido-1-(5-phospho-D-ribosyl)imidazole-4-carboxamide + 5,6,7,8-Tetrahydrofolate | cytosol | 2.1.2.3 | lp_2720 | -
GARFT: Phosphoribosylglycinamide formyltransferase | N1-(5-Phospho-D-ribosyl)glycinamide + 10-Formyltetrahydrofolate <-> N2-Formyl-N1-(5-phospho-D-ribosyl)glycinamide + H+ + 5,6,7,8-Tetrahydrofolate | cytosol | 2.1.2.2 | lp_2721 | -
PRFGS: Phosphoribosylformylglycinamidine synthase | L-Glutamine + H2O + ATP C10H12N5O13P3 + N2-Formyl-N1-(5-phospho-D-ribosyl)glycinamide -> ADP C10H12N5O10P2 + 2-(Formamido)-N1-(5-phospho-D-ribosyl)acetamidine + L-Glutamate + H+ + Phosphate | cytosol | 6.3.5.3 | (lp_2724 and lp_2725) or (lp_2726 and lp_2724 and lp_2725) | -
PRAIS: Phosphoribosylaminoimidazole synthase | ATP C10H12N5O13P3 + 2-(Formamido)-N1-(5-phospho-D-ribosyl)acetamidine -> Phosphate + 5-amino-1-(5-phospho-D-ribosyl)imidazole + 2 H+ + ADP C10H12N5O10P2 | cytosol | 6.3.3.1 | lp_2722 | -
AIRC2: Phosphoribosylaminoimidazole carboxylase | ATP C10H12N5O13P3 + Bicarbonate + 5-amino-1-(5-phospho-D-ribosyl)imidazole -> 5-phosphoribosyl-5-carboxyaminoimidazole + H+ + Phosphate + ADP C10H12N5O10P2 | cytosol | 6.3.4.18 | lp_2728 | -
AIRC3: Phosphoribosylaminoimidazole carboxylase (mutase rxn) | 5-amino-1-(5-phospho-D-ribosyl)imidazole-4-carboxylate <-> 5-phosphoribosyl-5-carboxyaminoimidazole | cytosol | 5.4.99.18 | lp_2729 | -
AIRCr: Phosphoribosylaminoimidazole carboxylase | CO2 + 5-amino-1-(5-phospho-D-ribosyl)imidazole <-> H+ + 5-amino-1-(5-phospho-D-ribosyl)imidazole-4-carboxylate | cytosol | 4.1.1.21 | lp_2729 and lp_2728 | -
PRASCSi: Phosphoribosylaminoimidazolesuccinocarboxamide synthase | 5-amino-1-(5-phospho-D-ribosyl)imidazole-4-carboxylate + ATP C10H12N5O13P3 + L-Aspartate <-> (S)-2-[5-Amino-1-(5-phospho-D-ribosyl)imidazole-4-carboxamido]succinate + ADP C10H12N5O10P2 + H+ + Phosphate | cytosol | 6.3.2.6 | lp_2727 | -
ADSL2r: Adenylosuccinate lyase | (S)-2-[5-Amino-1-(5-phospho-D-ribosyl)imidazole-4-carboxamido]succinate <-> 5-Amino-1-(5-Phospho-D-ribosyl)imidazole-4-carboxamide + Fumarate | cytosol | 4.3.2.2 | lp_3269 | -
ADSL1r: Adenylsuccinate lyase | N6-(1,2-Dicarboxyethyl)-AMP <-> Fumarate + AMP C10H12N5O7P | cytosol | 4.3.2.2 | lp_3269 | -
ADSS: Adenylosuccinate synthase | GTP C10H12N5O14P3 + IMP C10H11N4O8P + L-Aspartate -> Phosphate + GDP C10H12N5O11P2 + N6-(1,2-Dicarboxyethyl)-AMP + 2 H+ | cytosol | 6.3.4.4 | lp_3270 | -
PNP: Purine nucleoside phosphorylase | Phosphate + N Ribosylnicotinamide C11H15N2O5 <-> Alpha-D-Ribose 1-phosphate + H+ + Nicotinamide | cytosol | 2.4.2, 2.4.2.1 | lp_0125 | -
ADD: Adenine deaminase | H+ + H2O + Adenine -> Ammonium + Hypoxanthine | cytosol | 3.5.4.2 | lp_3334 | -
NDPK3: Nucleoside-diphosphate kinase (ATP:CDP) | CDP C9H12N3O11P2 + ATP C10H12N5O13P3 <-> ADP C10H12N5O10P2 + CTP C9H12N3O14P3 | cytosol | 2.7.4.6 | (lp_1897) or (lp_0242) | -
RNTR3: Ribonucleoside triphosphate reductase  CTP | CTP C9H12N3O14P3 + Reduced thioredoxin -> DCTP C9H12N3O13P3 + H2O + Oxidized thioredoxin | cytosol | 1.17.4.2 | (lp_2932) or (lp_2673) | -
NDPK7: Nucleoside-diphosphate kinase (ATP:dCDP) | ATP C10H12N5O13P3 + DCDP C9H12N3O10P2 <-> ADP C10H12N5O10P2 + DCTP C9H12N3O13P3 | cytosol | 2.7.4.6 | lp_0242 | -
RNDR1: Ribonucleoside-diphosphate reductase (ADP) | ADP C10H12N5O10P2 + Reduced thioredoxin -> Oxidized thioredoxin + H2O + DADP C10H12N5O9P2 | cytosol | 1.17.4.1 | lp_0692 and lp_0693 | -
NDPK9: Nucleoside diphosphate kinase  ATPIDP | ATP C10H12N5O13P3 + IDP C10H11N4O11P2 <-> ITP C10H11N4O14P3 + ADP C10H12N5O10P2 | cytosol | 2.7.4.6 | lp_0242 | -
NDPK2: Nucleoside-diphosphate kinase (ATP:UDP) | ATP C10H12N5O13P3 + UDP C9H11N2O12P2 <-> ADP C10H12N5O10P2 + UTP C9H11N2O15P3 | cytosol | 2.7.4.6 | lp_0242 | -
RNTR4: Ribonucleoside triphosphate reductase  UTP | Reduced thioredoxin + UTP C9H11N2O15P3 -> DUTP C9H11N2O14P3 + H2O + Oxidized thioredoxin | cytosol | 1.17.4.2 | (lp_2932) or (lp_2673) | -
GTPDPK: GTP diphosphokinase | GTP C10H12N5O14P3 + ATP C10H12N5O13P3 -> AMP C10H12N5O7P + H+ + Guanosine 3'-diphosphate 5'-triphosphate | cytosol | 2.7.6.5 | (lp_2223) or (lp_1987) | -
NDPK4: Nucleoside-diphosphate kinase (ATP:dTDP) | ATP C10H12N5O13P3 + DTDP C10H13N2O11P2 <-> ADP C10H12N5O10P2 + DTTP C10H13N2O14P3 | cytosol | 2.7.4.6 | lp_0242 | -
ADK1: Adenylate kinase | AMP C10H12N5O7P + ATP C10H12N5O13P3 <-> 2 ADP C10H12N5O10P2 | cytosol | 2.7.4.3 | lp_1058 | -
RNDR2: Ribonucleoside-diphosphate reductase (GDP) | Reduced thioredoxin + GDP C10H12N5O11P2 -> DGDP C10H12N5O10P2 + H2O + Oxidized thioredoxin | cytosol | 1.17.4.1 | lp_0692 and lp_0693 | -
GTPH1: GTP diphosphohydrolase | GTP C10H12N5O14P3 + 2 H2O -> 2 H+ + GMP C10H12N5O8P + 2 Phosphate | cytosol | 3.6.1.5 | lp_1987 | -
PDE1: 3',5'-cyclic-nucleotide phosphodiesterase | H2O + CAMP C10H11N5O6P -> AMP C10H12N5O7P + H+ | cytosol | 3.1.4.17, 3.1.4.53 | lp_3251 | -
PYK: Pyruvate kinase | ADP C10H12N5O10P2 + Phosphoenolpyruvate + H+ -> Pyruvate + ATP C10H12N5O13P3 | cytosol | 2.7.1.40 | lp_1897 | -
NTD2: 5'-nucleotidase (UMP) | H2O + UMP C9H11N2O9P -> Uridine + Phosphate | cytosol | 3.1.3.5 | lp_3400 | -
SADT2: Sulfate adenyltransferase | Sulfate + ATP C10H12N5O13P3 + GTP C10H12N5O14P3 + H2O -> Diphosphate + Adenosine 5'-phosphosulfate + GDP C10H12N5O11P2 + Phosphate | cytosol | 2.7.7.4 | lp_2119 | -
ADSK: Adenylyl-sulfate kinase | Adenosine 5'-phosphosulfate + ATP C10H12N5O13P3 -> H+ + ADP C10H12N5O10P2 + 3'-Phosphoadenylyl sulfate | cytosol | 2.7.1.25 | (lp_2107) or (lp_1198) or (lp_1379) | -
NTD7: 5'-nucleotidase (AMP) | AMP C10H12N5O7P + H2O -> Adenosine + Phosphate | cytosol | 3.1.3.5 | lp_3400 | -
ADNK1: Adenosine kinase | Adenosine + ATP C10H12N5O13P3 -> AMP C10H12N5O7P + ADP C10H12N5O10P2 + H+ | cytosol | 2.7.1.20, 2.7.1.74 | (lp_1011) or (lp_1329) | -
ADA: Adenosine deaminase | Adenosine + H+ + H2O -> Inosine + Ammonium | cytosol | 3.5.4.4 | lp_0696 | -
INSH: Inosine hydrolase | Inosine + H2O -> D-Ribose + Hypoxanthine | cytosol | 3.2.2.1, 3.2.2.2, 3.2.2.8 | (lp_2591) or (lp_0363) or (lp_3615) | -
RNDR3: Ribonucleoside-diphosphate reductase (CDP) | CDP C9H12N3O11P2 + Reduced thioredoxin -> DCDP C9H12N3O10P2 + H2O + Oxidized thioredoxin | cytosol | 1.17.4.1 | lp_0692 and lp_0693 | -
RNTR1: Ribonucleoside triphosphate reductase  ATP | Reduced thioredoxin + ATP C10H12N5O13P3 -> DATP C10H12N5O12P3 + H2O + Oxidized thioredoxin | cytosol | 1.17.4.2 | (lp_2932) or (lp_2673) | -
NDPK1: Nucleoside-diphosphate kinase (ATP:GDP) | ATP C10H12N5O13P3 + GDP C10H12N5O11P2 <-> GTP C10H12N5O14P3 + ADP C10H12N5O10P2 | cytosol | 2.7.4.6 | (lp_1897) or (lp_0242) | -
ADK2: Adenylate kinase (Inorganic triphosphate) | AMP C10H12N5O7P + Inorganic triphosphate <-> Diphosphate + ADP C10H12N5O10P2 | cytosol | 2.7.4.3 | lp_1058 | -
NTD8: 5'-nucleotidase (dGMP) | DGMP C10H12N5O7P + H2O -> Deoxyguanosine + Phosphate | cytosol | 3.1.3.5, 3.1.3.89 | lp_3400 | -
SADT: Sulfate adenylyltransferase | H+ + ATP C10H12N5O13P3 + Sulfate -> Adenosine 5'-phosphosulfate + Diphosphate | cytosol | 2.7.7.4 | lp_1378 | -
ADPRDP: ADPribose diphosphatase | ADPribose C15H21N5O14P2 + H2O -> 2 H+ + AMP C10H12N5O7P + Alpha-D-Ribose 5-phosphate | cytosol | 3.6.1.13 | (lp_1790) or (lp_2183) | -
PRPPS: Phosphoribosylpyrophosphate synthetase | ATP C10H12N5O13P3 + Alpha-D-Ribose 5-phosphate <-> AMP C10H12N5O7P + H+ + 5-Phospho-alpha-D-ribose 1-diphosphate | cytosol | 2.7.6.1 | (lp_0471) or (lp_2166) | -
GLUPRT: Glutamine phosphoribosyldiphosphate amidotransferase | 5-Phospho-alpha-D-ribose 1-diphosphate + L-Glutamine + H2O -> Diphosphate + L-Glutamate + 5-Phospho-beta-D-ribosylamine | cytosol | 2.4.2.14 | (lp_2557) or (lp_2723) | -
PRAGSr: Phosphoribosylglycinamide synthase | Glycine + 5-Phospho-beta-D-ribosylamine + ATP C10H12N5O13P3 <-> N1-(5-Phospho-D-ribosyl)glycinamide + H+ + Phosphate + ADP C10H12N5O10P2 | cytosol | 6.3.4.13 | lp_2719 | -
DADNK: Deoxyadenosine kinase | ATP C10H12N5O13P3 + Deoxyadenosine -> ADP C10H12N5O10P2 + DAMP C10H12N5O6P + H+ | cytosol | 2.7.1.145, 2.7.1.74, 2.7.1.76 | (lp_1011) or (lp_1329) | -
NTD6: 5'-nucleotidase (dAMP) | H2O + DAMP C10H12N5O6P -> Phosphate + Deoxyadenosine | cytosol | 3.1.3.5, 3.1.3.89 | lp_3400 | -